Gut microbiome atlas model msp_0963c: D-Alanine metabolism
Organism: Campylobacter hominis (metagenomic species pangenome msp_0963c)
3 reactions.
The model file names no subsystems; reactions are grouped by the subsystem or pathway that their identifiers have in BiGG, VMH, KEGG or MetaCyc, so a group may be only a fragment of its pathway.

1. L-Alanine racemase (rxn00283), EC 5.1.1.1
   L-Alanine ⇌ D-Alanine  (cytosol)

2. D-Alanine:2-oxoglutarate aminotransferase (rxn00849), EC 2.6.1.21
   2-Oxoglutarate + D-Alanine ⇌ Pyruvate + D-Glutamate  (cytosol)

3. D-AlanineD-Alanine ligase (ADP-forming) (rxn00851), EC 6.3.2.4
   ATP + 2 D-Alanine → ADP + Phosphate + H+ + Ala-Ala  (cytosol)